Pathway: Lysine biosynthesis - Sphingopyxis sp. BSN-002
KEGG pathway spbs00300
Organism: Sphingopyxis sp. BSN-002 (Prokaryotes > Bacteria > Alphaproteobacteria > Sphingopyxis)
Projected from a reference pathway through KEGG orthologs, so not all of it need apply to this organism.
Class: Metabolism > Amino acid metabolism

Lysine biosynthesis, succinyl-DAP pathway, aspartate => lysine (module M00016, complete in this genome):
1) L-Aspartate => 4-Phospho-L-aspartate. ATP + L-Aspartate <=> ADP + 4-Phospho-L-aspartate (R00480, EC 2.7.2.4). Catalysed by aspartate kinase: L7H23_06625.
2) 4-Phospho-L-aspartate => L-Aspartate 4-semialdehyde. L-Aspartate 4-semialdehyde + Orthophosphate + NADP+ <=> 4-Phospho-L-aspartate + NADPH + H+ (R02291, EC 1.2.1.11). Catalysed by aspartate-semialdehyde dehydrogenase: L7H23_13255.
3) L-Aspartate 4-semialdehyde => (2S,4S)-4-Hydroxy-2,3,4,5-tetrahydrodipicolinate. L-Aspartate 4-semialdehyde + Pyruvate <=> (2S,4S)-4-Hydroxy-2,3,4,5-tetrahydrodipicolinate + H2O (R10147, EC 4.3.3.7). Catalysed by 4-hydroxy-tetrahydrodipicolinate synthase: dapA (L7H23_04940).
4) (2S,4S)-4-Hydroxy-2,3,4,5-tetrahydrodipicolinate => 2,3,4,5-Tetrahydrodipicolinate. 2,3,4,5-Tetrahydrodipicolinate + NAD+ + H2O <=> (2S,4S)-4-Hydroxy-2,3,4,5-tetrahydrodipicolinate + NADH + H+ (R04198, EC 1.17.1.8). Catalysed by 4-hydroxy-tetrahydrodipicolinate reductase: dapB (L7H23_09360). Alternatively: 2,3,4,5-Tetrahydrodipicolinate + NADP+ + H2O <=> (2S,4S)-4-Hydroxy-2,3,4,5-tetrahydrodipicolinate + NADPH + H+ (R04199, EC 1.17.1.8). Catalysed by 4-hydroxy-tetrahydrodipicolinate reductase: dapB.
5) 2,3,4,5-Tetrahydrodipicolinate => N-Succinyl-2-L-amino-6-oxoheptanedioate. Succinyl-CoA + 2,3,4,5-Tetrahydrodipicolinate + H2O <=> CoA + N-Succinyl-2-L-amino-6-oxoheptanedioate (R04365, EC 2.3.1.117). Catalysed by 2,3,4,5-tetrahydropyridine-2,6-dicarboxylate N-succinyltransferase: dapD (L7H23_10565).
6) N-Succinyl-2-L-amino-6-oxoheptanedioate <=> N-Succinyl-LL-2,6-diaminoheptanedioate. N-Succinyl-LL-2,6-diaminoheptanedioate + 2-Oxoglutarate <=> N-Succinyl-2-L-amino-6-oxoheptanedioate + L-Glutamate (R04475, EC 2.6.1.17). Catalysed by acetylornithine/N-succinyldiaminopimelate aminotransferase: L7H23_00545; N-succinyldiaminopimelate aminotransferase: L7H23_04220.
7) N-Succinyl-LL-2,6-diaminoheptanedioate => LL-2,6-Diaminoheptanedioate. N-Succinyl-LL-2,6-diaminoheptanedioate + H2O <=> Succinate + LL-2,6-Diaminoheptanedioate (R02734, EC 3.5.1.18). Catalysed by succinyl-diaminopimelate desuccinylase: dapE (L7H23_09155).
8) LL-2,6-Diaminoheptanedioate <=> meso-2,6-Diaminoheptanedioate (R02735, EC 5.1.1.7). Catalysed by diaminopimelate epimerase: dapF (L7H23_13200).
9) meso-2,6-Diaminoheptanedioate => L-Lysine. meso-2,6-Diaminoheptanedioate <=> L-Lysine + CO2 (R00451, EC 4.1.1.20). Catalysed by diaminopimelate decarboxylase: L7H23_06150, lysA (L7H23_14685).

Further reactions:
* meso-2,6-Diaminoheptanedioate => UDP-N-acetylmuramoyl-L-alanyl-gamma-D-glutamyl-meso-2,6-diaminopimelate. ATP + UDP-N-acetylmuramoyl-L-alanyl-D-glutamate + meso-2,6-Diaminoheptanedioate <=> ADP + Orthophosphate + UDP-N-acetylmuramoyl-L-alanyl-gamma-D-glutamyl-meso-2,6-diaminopimelate (R02788, EC 6.3.2.13). Catalysed by UDP-N-acetylmuramoyl-L-alanyl-D-glutamate--2,6-diaminopimelate ligase: L7H23_05940.
* UDP-N-acetylmuramoyl-L-alanyl-gamma-D-glutamyl-meso-2,6-diaminopimelate => UDP-N-acetylmuramoyl-L-alanyl-D-glutamyl-6-carboxy-L-lysyl-D-alanyl-D-alanine. ATP + UDP-N-acetylmuramoyl-L-alanyl-gamma-D-glutamyl-meso-2,6-diaminopimelate + D-Alanyl-D-alanine <=> ADP + Orthophosphate + UDP-N-acetylmuramoyl-L-alanyl-D-glutamyl-6-carboxy-L-lysyl-D-alanyl-D-alanine (R04617, EC 6.3.2.10). Catalysed by UDP-N-acetylmuramoyl-tripeptide--D-alanyl-D-alanine ligase: L7H23_05935.
* L-Homoserine <=> L-Aspartate 4-semialdehyde. L-Homoserine + NAD+ <=> L-Aspartate 4-semialdehyde + NADH + H+ (R01773, EC 1.1.1.3). Catalysed by homoserine dehydrogenase: L7H23_09685.
* L-Homoserine <=> L-Aspartate 4-semialdehyde. L-Homoserine + NADP+ <=> L-Aspartate 4-semialdehyde + NADPH + H+ (R01775, EC 1.1.1.3). Catalysed by homoserine dehydrogenase: L7H23_09685.

Modules complete in this genome:
* Lysine biosynthesis, succinyl-DAP pathway, aspartate => lysine (M00016)
